A KEGG organism pathway
Organism: Mycobacterium canettii CIPT 140070010 (Prokaryotes > Bacteria > Actinomycetota > Mycobacterium)
Derived from the reference map by orthology, which does not show that the pathway is active here.

Reaction sequence 1
1) L-Ornithine <=> L-Glutamate 5-semialdehyde. L-Ornithine + 2-Oxoglutarate <=> L-Glutamate 5-semialdehyde + L-Glutamate (R00667, EC 2.6.1.13). Catalysed by ornithine--oxo-acid transaminase: rocD (BN42_40247).
2) L-Glutamate 5-semialdehyde <=> (S)-1-Pyrroline-5-carboxylate. L-Glutamate 5-semialdehyde <=> (S)-1-Pyrroline-5-carboxylate + H2O (R03314). Non-enzymatic.
3) (S)-1-Pyrroline-5-carboxylate <=> L-Proline. L-Proline + NAD+ <=> (S)-1-Pyrroline-5-carboxylate + NADH + H+ (R01248, EC 1.5.1.2). Catalysed by pyrroline-5-carboxylate reductase: proC (BN42_20229). Alternatively: L-Proline + NADP+ <=> (S)-1-Pyrroline-5-carboxylate + NADPH + H+ (R01251, EC 1.5.1.2). Catalysed by pyrroline-5-carboxylate reductase: proC.
4) L-Proline => (S)-1-Pyrroline-5-carboxylate. L-Proline + Quinone <=> (S)-1-Pyrroline-5-carboxylate + Hydroquinone (R01253, EC 1.5.5.2). Catalysed by proline dehydrogenase: BN42_21054.

Reaction sequence 2
1) L-Glutamate => L-Glutamyl 5-phosphate. ATP + L-Glutamate <=> ADP + L-Glutamyl 5-phosphate (R00239, EC 2.7.2.11). Catalysed by glutamate 5-kinase: proB (BN42_40387).
2) L-Glutamyl 5-phosphate => L-Glutamate 5-semialdehyde. L-Glutamate 5-semialdehyde + Orthophosphate + NADP+ <=> L-Glutamyl 5-phosphate + NADPH + H+ (R03313, EC 1.2.1.41). Catalysed by glutamate-5-semialdehyde dehydrogenase: proA (BN42_40374).
3) L-Glutamate 5-semialdehyde <=> (S)-1-Pyrroline-5-carboxylate. L-Glutamate 5-semialdehyde <=> (S)-1-Pyrroline-5-carboxylate + H2O (R03314). Non-enzymatic.
4) (S)-1-Pyrroline-5-carboxylate <=> L-Proline. Reaction R01251 (proC), as in step 3 of reaction sequence 1.

Reaction sequence 3 (genes listed for only part of it)
1) Putrescine => N-Acetylputrescine. Reaction R01156. No gene is listed for this step.
2) N-Acetylputrescine => N4-Acetylaminobutanal. N-Acetylputrescine + H2O + Oxygen <=> N4-Acetylaminobutanal + Ammonia + Hydrogen peroxide (R04025, EC 1.4.3.4). Catalysed by monoamine oxidase: aofH (BN42_41214).
3) N4-Acetylaminobutanal => 4-Acetamidobutanoate. N4-Acetylaminobutanal + NAD+ + H2O <=> 4-Acetamidobutanoate + NADH + H+ (R05050, EC 1.2.1.3). Catalysed by aldehyde dehydrogenase (NAD+): BN42_10267, BN42_10186, aldA (BN42_20527).
4) 4-Acetamidobutanoate => 4-Aminobutanoate. Reaction R01987. No gene is listed for this step.

Further reactions
S-Adenosylmethioninamine + Putrescine => Spermidine. S-Adenosylmethioninamine + Putrescine <=> 5'-Methylthioadenosine + Spermidine (R01920, EC 2.5.1.16). Catalysed by spermidine synthase: speE (BN42_40585).
L-Glutamate 5-semialdehyde => L-Glutamate. L-Glutamate 5-semialdehyde + NADP+ + H2O <=> L-Glutamate + NADPH + H+ (R13148, EC 1.2.1.88). Catalysed by 1-pyrroline-5-carboxylate dehydrogenase: rocA (BN42_21053).
L-Arginine => L-Ornithine. L-Arginine + 2 H2O <=> L-Ornithine + CO2 + 2 Ammonia (R13308, EC 3.5.3.27). Catalysed by arginine dihydrolase: BN42_40248.
4-Guanidinobutanamide => 4-Guanidinobutanoate. 4-Guanidinobutanamide + H2O <=> 4-Guanidinobutanoate + Ammonia (R03180, EC 3.5.1.4). Catalysed by amidase: amiC (BN42_40883), amiD (BN42_50035), amiA (BN42_40296), amiB (BN42_21137), BN42_41219.
4-Aminobutyraldehyde => 4-Aminobutanoate. 4-Aminobutyraldehyde + NADP+ + H2O <=> 4-Aminobutanoate + NADPH + H+ (R01986, EC 1.2.1.3). Catalysed by aldehyde dehydrogenase (NAD+): BN42_10267, BN42_10186, aldA.
4-Aminobutyraldehyde => 4-Aminobutanoate. 4-Aminobutyraldehyde + NAD+ + H2O <=> 4-Aminobutanoate + NADH + H+ (R02549, EC 1.2.1.3). Catalysed by aldehyde dehydrogenase (NAD+): BN42_10267, BN42_10186, aldA.
L-Glutamate 5-semialdehyde => L-Glutamate. L-Glutamate 5-semialdehyde + NAD+ + H2O <=> L-Glutamate + NADH + H+ (R00245, EC 1.2.1.88). Catalysed by 1-pyrroline-5-carboxylate dehydrogenase: rocA.
(S)-1-Pyrroline-5-carboxylate => L-Glutamate. (S)-1-Pyrroline-5-carboxylate + NAD+ + 2 H2O <=> L-Glutamate + NADH + H+ (R00707, EC 1.2.1.88). Catalysed by 1-pyrroline-5-carboxylate dehydrogenase: rocA.
L-1-Pyrroline-3-hydroxy-5-carboxylate => Hydroxyproline. Hydroxyproline + NAD+ <=> L-1-Pyrroline-3-hydroxy-5-carboxylate + NADH + H+ (R03291, EC 1.5.1.2). Catalysed by pyrroline-5-carboxylate reductase: proC.
L-1-Pyrroline-3-hydroxy-5-carboxylate => Hydroxyproline. Hydroxyproline + NADP+ <=> L-1-Pyrroline-3-hydroxy-5-carboxylate + NADPH + H+ (R03293, EC 1.5.1.2). Catalysed by pyrroline-5-carboxylate reductase: proC.
L-4-Hydroxyglutamate semialdehyde => L-erythro-4-Hydroxyglutamate. L-erythro-4-Hydroxyglutamate + NADH + H+ <=> L-4-Hydroxyglutamate semialdehyde + NAD+ + H2O (R05051, EC 1.2.1.88). Catalysed by 1-pyrroline-5-carboxylate dehydrogenase: rocA.
L-1-Pyrroline-3-hydroxy-5-carboxylate => L-erythro-4-Hydroxyglutamate. L-1-Pyrroline-3-hydroxy-5-carboxylate + NAD+ + 2 H2O <=> L-erythro-4-Hydroxyglutamate + NADH + H+ (R04444, EC 1.2.1.88). Catalysed by 1-pyrroline-5-carboxylate dehydrogenase: rocA.
L-1-Pyrroline-3-hydroxy-5-carboxylate => L-erythro-4-Hydroxyglutamate. L-1-Pyrroline-3-hydroxy-5-carboxylate + NADP+ + 2 H2O <=> L-erythro-4-Hydroxyglutamate + NADPH + H+ (R04445, EC 1.2.1.88). Catalysed by 1-pyrroline-5-carboxylate dehydrogenase: rocA.
D-Proline => 1-Pyrroline-2-carboxylate. D-Proline + Oxygen <=> 1-Pyrroline-2-carboxylate + Hydrogen peroxide (R02894, EC 1.4.3.3). Catalysed by D-amino-acid oxidase: aao (BN42_30196).
Peptide => L-Proline. Peptide + H2O <=> L-Proline + Peptide (R00135, EC 3.4.11.5). Catalysed by proline iminopeptidase: pip (BN42_20616).

This pathway is Arginine and proline metabolism - Mycobacterium canettii CIPT 140070010.
KEGG pathway mcx00330
Class: Metabolism > Amino acid metabolism

Modules complete in this genome
Proline biosynthesis, glutamate => proline (M00015)
Proline degradation, proline => glutamate (M00970)
Proline metabolism (M00972)
